One subsystem of bin.1.orig (franciscozorrilla/metaGEM), a genome-scale metabolic model of an organism or community that the file does not name: 7 reactions and 2 genes.
The model file names no subsystems; reactions are grouped by the subsystem or pathway that their identifiers have in BiGG, VMH, KEGG or MetaCyc, so a group may be only a fragment of its pathway.

reaction | equation | compartment | EC | gene rule | PMID
Arginine decarboxylase | L-Arginine + H+ => Agmatine + CO2 | cytosol | 4.1.1.19 | NODE_1431_length_2731_cov_2_347534 | -
Carbamoyl-phosphate synthase (glutamine-hydrolysing) | 2 ATP + L-Glutamine + H2O + Bicarbonate => 2 ADP + Carbamoyl phosphate + L-Glutamate + 2 H+ + Phosphate | cytosol | 6.3.5.5 | NODE_11_length_88627_cov_7_075848 | -
Glutamate 5-kinase | ATP + L-Glutamate => ADP + L-Glutamate 5-phosphate | cytosol | 2.7.2.11 | - | -
Glutamate 5 semialdehyde dehydrogenase | L-Glutamate 5-phosphate + H+ + NADH => L-Glutamate 5-semialdehyde + NAD+ + Phosphate | cytosol | 1.2.1.41 | - | -
L-glutamate 5-semialdehyde dehydratase (spontaneous) | L-Glutamate 5-semialdehyde => 1-Pyrroline-5-carboxylate + H+ + H2O | cytosol | - | none (spontaneous) | -
Pyrroline-5-carboxylate reductase(nadh) | 1-Pyrroline-5-carboxylate + 2 H+ + NADH => NAD+ + L-Proline | cytosol | 1.5.99.8 | - | -
Ornithine Decarboxylase | H+ + Ornithine => CO2 + Putrescine | cytosol | 4.1.1.17 | NODE_1431_length_2731_cov_2_347534 | -

Subsystem: Arginine and proline metabolism